AGORA2 Bacillus mycoides AH621: genome-scale metabolic model of Bacillus mycoides AH621 (version 2.01)
AGORA2 reconstructs the metabolism of human-associated microbes: drafts from KBase/ModelSEED refined with the DEMETER pipeline (Heinken et al. 2023, PMID 36658342).

The model has 2086 reactions, 1908 metabolites and 1875 genes. Metabolites by compartment: cytosol 1705, extracellular space 203.

Subsystems (reactions, genes):
- Exchange/demand reaction: 222, 135
- Transport, extracellular: 202, 264
- Glycerophospholipid metabolism: 198, 80
- Fatty acid synthesis: 127, 36
- Nucleotide interconversion: 77, 81
- Cell wall biosynthesis: 77, 67
- Arginine and proline metabolism: 50, 80
- Valine, leucine, and isoleucine metabolism: 46, 65
- Xenobiotics metabolism: 41, 53
- Methionine and cysteine metabolism: 40, 84
- Flavonoid, isoflavonoid, and polyphenol metabolism: 40, 27
- Glycolysis/gluconeogenesis: 36, 70
- Ubiquinone and other terpenoid-quinone biosynthesis: 29, 20
- Folate metabolism: 29, 41
- Lipopolysaccharide biosynthesis: 29, 4
- Glycine, serine, alanine, and threonine metabolism: 26, 40
- Citric acid cycle: 25, 31
- Pyruvate metabolism: 24, 51
- Starch and sucrose metabolism: 24, 20
- Pyrimidine synthesis: 23, 28
- Pentose phosphate pathway: 23, 37
- Pyrimidine catabolism: 21, 33
- Tryptophan metabolism: 21, 46
- Biotin metabolism: 20, 15
- Histidine metabolism: 20, 36
- Lysine metabolism: 19, 37
- Purine catabolism: 19, 33
- Peptide metabolism: 19, 11
- Miscellaneous: 19, 49
- Phenylalanine metabolism: 19, 45
- Reactions with no subsystem: 19, 64
- Thiamine metabolism: 18, 27
- NAD metabolism: 18, 29
- Terpenoid backbone biosynthesis: 18, 21
- Glutamate metabolism: 16, 31
- Fatty acid oxidation: 16, 30
- Aminosugar metabolism: 16, 35
- Alanine and aspartate metabolism: 16, 43
- Propanoate metabolism: 15, 40
- Vitamin B12 metabolism: 15, 10
- Glyoxylate and dicarboxylate metabolism: 14, 23
- Pentose and glucuronate interconversions: 14, 25
- Vitamin B2 metabolism: 14, 16
- Butanoate metabolism: 13, 24
- Fructose and mannose metabolism: 13, 27
- CoA synthesis: 12, 21
- Inositol phosphate metabolism: 11, 9
- Vitamin B6 metabolism: 11, 11
- Urea cycle: 11, 20
- Sulfur metabolism: 11, 26
- Purine synthesis: 11, 13
- Heme synthesis: 10, 15
- Tyrosine metabolism: 9, 46
- Beta-alanine metabolism: 9, 27
- Drug metabolism: 8, 8
- Glutathione metabolism: 8, 14
- Nucleotide sugar metabolism: 8, 12
- Nitrogen metabolism: 8, 7
- Galactose metabolism: 8, 20
- Ascorbate and aldarate metabolism: 7, 7
- Bile acid metabolism: 7, 26
- Aminobenzoate degradation: 6, 15
- Sphingolipid metabolism: 6, 9
- Plant polysaccharide degradation: 5, 4
- N-glycan degradation: 5, 4
- Tetrahydrobiopterin metabolism: 5, 8
- Cholesterol metabolism: 5, 9
- O-glycan degradation: 5, 3
- Unassigned: 5, 8
- Caffeine metabolism: 4, 1
- Nucleotide salvage pathway: 4, 7
- Phenylpropanoid biosynthesis: 4, 2
- Squalene and cholesterol synthesis: 4, 8
- Vitamin A metabolism: 4, 10
- Selenoamino acid metabolism: 4, 21
- Benzoate degradation: 3, 4
- Zeatin biosynthesis: 3, 3
- Fluorobenzoate degradation: 3, 1
- Biosynthesis of 12-, 14- and 16-membered macrolides: 3, 2
- Methane metabolism: 3, 2
- Geraniol degradation: 3, 8
- Fatty acid biosynthesis: 3, 2
- Others: 3, 4
- Isoquinoline alkaloid biosynthesis: 3, 3
- ROS detoxification: 3, 19
- D-Arginine and D-ornithine metabolism: 2, 2
- Toluene degradation: 2, 3
- Carbon fixation pathways in prokaryotes: 2, 9
- Steroid metabolism: 2, 3
- Tropane, piperidine and pyridine alkaloid biosynthesis: 2, 2
- Atrazine degradation: 2, 4
- Oxidative phosphorylation: 2, 6
- tRNA Charging: 2, 3
- Biosynthesis of siderophore group nonribosomal peptides: 2, 18
- Taurine and hypotaurine metabolism: 2, 5
- Histone phosphorylation: 2, 4
- Limonene and pinene degradation: 2, 4
- Naphthalene degradation: 2, 6
- Bile acid synthesis: 2, 9
- Caprolactam degradation: 1, 1
- Glycine, serine and threonine metabolism: 1, 1
- Phosphonate and phosphinate metabolism: 1, 1
- Indole alkaloid biosynthesis: 1, 1
- C5-branched dibasic acid metabolism: 1, 1
- Nicotine degradation: 1, 1
- Glycosphingolipid metabolism: 1, 1
- Arachidonic acid metabolism: 1, 1
- Primary amine metabolism: 1, 4
- Cyanoamino acid metabolism: 1, 6
- Aminophosphonate metabolism: 1, 2
- Lipoate metabolism: 1, 1
- Carbon fixation in photosynthetic organisms: 1, 1